Methylglyoxal Degradation IV (SMP0529906)

Organism: Alistipes finegoldii DSM 17242
Category: Metabolite Pathway / Metabolic
Propagated by homology from SMP0002090

Summary
Methylglyoxal, also known as pyruvaldehyde, is a cytotoxic compound derived from pyruvic acid. In E. coli, there are at least eight pathways that are responsible for the detoxification of methylglyoxal. The first reaction in this pathway is the reduction of pyruvaldehyde to (S)-lactaldehyde, along with the cofactor NADH, catalyzed by 2,5-diketo-D-gluconic acid reductase subunits A and B. Following this, (S)-lactaldehyde is dehydrogenated into L-lactic acid by the lactaldehyde dehydrogenase enzyme, also using NAD as a cofactor. Finally, L-lactic acid is converted to pyruvic acid by L-lactate dehydrogenase in a reaction involving the reduction of an electron acceptor. Pyruvic acid is then used in glycolysis and pyruvate dehydrogenase pathways.